# Ribosome - Xanthomonas sp. CPBF 426
KEGG pathway xaz03010
Organism: Xanthomonas sp. CPBF 426 (Prokaryotes > Bacteria > other Gammaproteobacteria > Xanthomonas)
Derived from the reference map by orthology, which does not show that the pathway is active here.
Only part of this genome's gene assignments is listed here.
Class: Genetic Information Processing > Translation

## Genes
* rplA (XSP_000946): large subunit ribosomal protein L1 [K02863]
* rplJ (XSP_000947): large subunit ribosomal protein L10 [K02864]
* rplK (XSP_000945): large subunit ribosomal protein L11 [K02867]
* rplN (XSP_000966): large subunit ribosomal protein L14 [K02874]
* rplO (XSP_000975): large subunit ribosomal protein L15 [K02876]
* rplP (XSP_000963): large subunit ribosomal protein L16 [K02878]
* rplQ (XSP_000981): large subunit ribosomal protein L17 [K02879]
* rplR (XSP_000972): large subunit ribosomal protein L18 [K02881]
* rplT (XSP_002477): large subunit ribosomal protein L20 [K02887]
* rplU (XSP_001240): large subunit ribosomal protein L21 [K02888]
* rplV (XSP_000961): large subunit ribosomal protein L22 [K02890]
* rplW (XSP_000958): large subunit ribosomal protein L23 [K02892]
* rplX (XSP_000967): large subunit ribosomal protein L24 [K02895]
* rpmA (XSP_001241): large subunit ribosomal protein L27 [K02899]
* rpmB (XSP_003928): large subunit ribosomal protein L28 [K02902]
* rpmC (XSP_000964): large subunit ribosomal protein L29 [K02904]
* rplC (XSP_000956): large subunit ribosomal protein L3 [K02906]
* rpmD (XSP_000974): large subunit ribosomal protein L30 [K02907]
* rpmF (XSP_001104): large subunit ribosomal protein L32 [K02911]
* rpmG (XSP_003927): large subunit ribosomal protein L33 [K02913]
* rpmH (XSP_004135): large subunit ribosomal protein L34 [K02914]
* rpmI (XSP_002478): large subunit ribosomal protein L35 [K02916]
* rpmJ (XSP_002221): large subunit ribosomal protein L36 [K02919]
* rplE (XSP_000968): large subunit ribosomal protein L5 [K02931]
* rplF (XSP_000971): 50S ribosomal protein L6 [K02933]
* rplL (XSP_000948): large subunit ribosomal protein L7/L12 [K02935]
* rplI (XSP_001653): large subunit ribosomal protein L9 [K02939]
* rpsA (XSP_002219): small subunit ribosomal protein S1 [K02945]
* rpsK (XSP_000978): small subunit ribosomal protein S11 [K02948]
* rpsL (XSP_000951): small subunit ribosomal protein S12 [K02950]
* rpsM (XSP_000977): small subunit ribosomal protein S13 [K02952]
* rpsN (XSP_000969): small subunit ribosomal protein S14 [K02954]
* rpsO (XSP_002521): small subunit ribosomal protein S15 [K02956]
* rpsP (XSP_001285): small subunit ribosomal protein S16 [K02959]
* rpsQ (XSP_000965): small subunit ribosomal protein S17 [K02961]
* rpsR (XSP_001652): small subunit ribosomal protein S18 [K02963]
* rpsS (XSP_000960): small subunit ribosomal protein S19 [K02965]
* rpsB (XSP_001458): small subunit ribosomal protein S2 [K02967]
* rpsU (XSP_003715): small subunit ribosomal protein S21 [K02970]
* rpsC (XSP_000962): small subunit ribosomal protein S3 [K02982]
* rpsD (XSP_000979): small subunit ribosomal protein S4 [K02986]
* rpsE (XSP_000973): small subunit ribosomal protein S5 [K02988]
* rpsF (XSP_001651): small subunit ribosomal protein S6 [K02990]
* rpsG (XSP_000952): small subunit ribosomal protein S7 [K02992]
* rpsH (XSP_000970): small subunit ribosomal protein S8 [K02994]
* rpsI (XSP_000502): small subunit ribosomal protein S9 [K02996]
* XSP_002656: 30S ribosomal protein THX [K19033]
